One subsystem of 17453 (SBRG/Pseudomonas_putida_GEMs), a genome-scale metabolic model of an organism or community that the file does not name: 39 reactions and 29 genes.
The model file names no subsystems; reactions are grouped by the subsystem or pathway that their identifiers have in BiGG, VMH, KEGG or MetaCyc, so a group may be only a fragment of its pathway.

- Butanoyl-CoA + FAD <-> Crotonoyl-CoA + FADH2 in the cytosol. acyl CoA dehydrogenase butanoyl CoA (EC 1.3.99.2), encoded by PP_1893 or PP_2216.
- (S)-3-Hydroxybutanoyl-CoA <-> Crotonoyl-CoA + H2O in the cytosol. 3 hydroxyacyl CoA dehydratase 3 hydroxybutanoyl CoA (EC 4.2.1.17), encoded by PP_2217 or PP_2136.
- FAD + Hexanoyl-CoA (n-C6:0CoA) <-> FADH2 + Trans-Hex-2-enoyl-CoA in the cytosol. acyl CoA dehydrogenase hexanoyl CoA (EC 1.3.99.3), encoded by PP_2216 or PP_1893 or PP_2048 or PP_2039.
- (S)-3-Hydroxyhexanoyl-CoA <-> H2O + Trans-Hex-2-enoyl-CoA in the cytosol. 3 hydroxyacyl CoA dehydratase 3 hydroxyhexanoyl CoA (EC 4.2.1.17), encoded by PP_2217 or PP_2136 or PP_2047.
- FAD + Octanoyl-CoA (n-C8:0CoA) <-> FADH2 + Trans-Oct-2-enoyl-CoA in the cytosol. acyl CoA dehydrogenase octanoyl CoA (EC 1.3.99.3), encoded by PP_1893 or PP_2048 or PP_2039.
- (S)-3-Hydroxyoctanoyl-CoA <-> H2O + Trans-Oct-2-enoyl-CoA in the cytosol. 3 hydroxyacyl CoA dehydratase 3 hydroxyoctanoyl CoA (EC 4.2.1.17), encoded by PP_2136 or PP_2217 or PP_2047.
- Decanoyl-CoA (n-C10:0CoA) + FAD <-> Trans-Dec-2-enoyl-CoA + FADH2 in the cytosol. acyl CoA dehydrogenase decanoyl CoA (EC 1.3.99.3), encoded by PP_1893 or PP_2048 or PP_2039.
- (S)-3-Hydroxydecanoyl-CoA <-> Trans-Dec-2-enoyl-CoA + H2O in the cytosol. 3 hydroxyacyl CoA dehydratase 3 hydroxydecanoyl CoA (EC 4.2.1.17), encoded by PP_2136 or PP_2217 or PP_2047.
- Dodecanoyl-CoA (n-C12:0CoA) + FAD <-> Trans-Dodec-2-enoyl-CoA + FADH2 in the cytosol. acyl CoA dehydrogenase dodecanoyl CoA (EC 1.3.99.3), encoded by PP_1893 or PP_2048 or PP_2039.
- (S)-3-Hydroxydodecanoyl-CoA <-> Trans-Dodec-2-enoyl-CoA + H2O in the cytosol. 3 hydroxyacyl CoA dehydratase 3 hydroxydodecanoyl CoA (EC 4.2.1.17), encoded by PP_2217 or PP_2136 or PP_2047.
- FAD + Tetradecanoyl-CoA (n-C14:0CoA) <-> FADH2 + Trans-Tetradec-2-enoyl-CoA in the cytosol. acyl CoA dehydrogenase tetradecanoyl CoA (EC 1.3.99.3), encoded by PP_1893 or PP_2048 or PP_2039.
- (S)-3-Hydroxytetradecanoyl-CoA <-> H2O + Trans-Tetradec-2-enoyl-CoA in the cytosol. 3 hydroxyacyl CoA dehydratase 3 hydroxytetradecanoyl CoA (EC 4.2.1.17), encoded by PP_2217 or PP_2136 or PP_2047.
- FAD + Stearoyl-CoA (n-C18:0CoA) <-> FADH2 + Trans-Octadec-2-enoyl-CoA in the cytosol. acyl CoA dehydrogenase octadecanoyl CoA (EC 1.3.99.3), encoded by PP_1893 or PP_0368.
- (S)-3-Hydroxyoctadecanoyl-CoA <-> H2O + Trans-Octadec-2-enoyl-CoA in the cytosol. 3 hydroxyacyl CoA dehydratase 3 hydroxyoctadecanoyl CoA (EC 4.2.1.17), encoded by PP_2136 or PP_2217.
- (S)-3-Hydroxyhexadecanoyl-CoA <-> H2O + Trans-Hexadec-2-enoyl-CoA in the cytosol. 3 hydroxyacyl CoA dehydratase 3 hydroxyhexadecanoyl CoA (EC 4.2.1.17), encoded by PP_2217 or PP_2136.
- FAD + Palmitoyl-CoA (n-C16:0CoA) <-> FADH2 + Trans-Hexadec-2-enoyl-CoA in the cytosol. acyl CoA dehydrogenase hexadecanoyl CoA (EC 1.3.99.3), encoded by PP_1893 or PP_0368.
- (S)-3-Hydroxyhexanoyl-CoA + NAD+ -> 3-Oxohexanoyl-CoA + H+ + NADH in the cytosol. 3 hydroxyacyl CoA dehydrogenase 3 oxohexanoyl CoA (EC 1.1.1.35), encoded by PP_2136 or PP_2214.
- (S)-3-Hydroxyoctanoyl-CoA + NAD+ -> 3-Oxooctanoyl-CoA + H+ + NADH in the cytosol. 3 hydroxyacyl CoA dehydrogenase 3 oxooctanoyl CoA (EC 1.1.1.35), encoded by PP_2136 or PP_2214.
- (S)-3-Hydroxydecanoyl-CoA + NAD+ -> 3-Oxodecanoyl-CoA + H+ + NADH in the cytosol. 3 hydroxyacyl CoA dehydrogenase 3 oxodecanoyl CoA (EC 1.1.1.35), encoded by PP_2136 or PP_2214.
- (S)-3-Hydroxydodecanoyl-CoA + NAD+ -> 3-Oxododecanoyl-CoA + H+ + NADH in the cytosol. 3 hydroxyacyl CoA dehydrogenase 3 oxododecanoyl CoA (EC 1.1.1.35), encoded by PP_2136 or PP_2214.
- (S)-3-Hydroxytetradecanoyl-CoA + NAD+ -> 3-Oxotetradecanoyl-CoA + H+ + NADH in the cytosol. 3 hydroxyacyl CoA dehydrogenase 3 oxotetradecanoyl CoA (EC 1.1.1.35), encoded by PP_2136 or PP_2214.
- (S)-3-Hydroxyhexadecanoyl-CoA + NAD+ -> 3-Oxohexadecanoyl-CoA + H+ + NADH in the cytosol. 3 hydroxyacyl CoA dehydrogenase 3 oxohexadecanoyl CoA (EC 1.1.1.35), encoded by PP_2136 or PP_2214.
- (S)-3-Hydroxyoctadecanoyl-CoA + NAD+ -> 3-Oxooctadecanoyl-CoA + H+ + NADH in the cytosol. 3 hydroxyacyl CoA dehydrogenase 3 oxooctadecanoyl CoA (EC 1.1.1.35), encoded by PP_2136 or PP_2217.
- 3-Oxooctadecanoyl-CoA + CoA -> Acetyl-CoA + Palmitoyl-CoA (n-C16:0CoA) in the cytosol. 3 ketoacyl CoA thiolase (EC 2.3.1.16), encoded by PP_2137 or PP_2215.
- 2 Acetyl-CoA <-> Acetoacetyl-CoA + CoA in the cytosol. acetyl CoA C acetyltransferase (EC 2.3.1.9), encoded by PP_2051 or PP_3754 or 12633_04654.
- Acetoacetyl-CoA + CoA -> 2 Acetyl-CoA in the cytosol. 3 ketoacyl CoA thiolase (EC 2.3.1.16), encoded by PP_2137 or PP_2215.
- Acetyl-CoA + ATP + Bicarbonate -> ADP + H+ + Malonyl CoA + Phosphate in the cytosol. acetyl CoA carboxylase (EC 6.4.1.2), encoded by (PP_1607 and PP_0559 and PP_0558 and PP_1996) or 12633_00640 or 12633_00639.
- Acyl carrier protein + Malonyl CoA <-> CoA + Malonyl-[acyl-carrier protein] in the cytosol. Malonyl CoA ACP transacylase (EC 2.3.1.39), encoded by PP_1915 and PP_1913.
- Acetyl-ACP + H+ + Malonyl-[acyl-carrier protein] -> Acyl carrier protein + Acetoacetyl-ACP + CO2 in the cytosol. beta ketoacyl ACP synthase (EC 2.3.1.41), encoded by PP_4175.
- Acyl carrier protein + Acetyl-CoA <-> Acetyl-ACP + CoA in the cytosol. Acetyl CoA ACP transacylase (EC 2.3.1.38), encoded by PP_1915 and PP_4175.
- Acetyl-CoA + H+ + Malonyl-[acyl-carrier protein] -> Acetoacetyl-ACP + CO2 + CoA in the cytosol. beta ketoacyl ACP synthase 2 (EC 2.3.1.180), encoded by PP_4379 or PP_4545.
- H+ + Malonyl-[acyl-carrier protein] -> Acetyl-ACP + CO2 in the cytosol. Malonyl ACP decarboxylase (EC 2.3.1, 4.1.1.87), encoded by PP_4175.
- Acetyl-CoA + Oxalate -> Acetate + Oxalyl-CoA in the cytosol. Acetyl-CoA:oxalate CoA-transferase, encoded by 12633_02083.
- Acetoacetyl-CoA + H+ + NADH <-> (S)-3-Hydroxybutanoyl-CoA + NAD+ in the cytosol. 3-hydroxyacyl-CoA dehydrogenase (acetoacetyl-CoA) (EC 1.1.1.35), encoded by fadB [b3846] or fadJ [b2341].
- (S)-3-Hydroxybutanoyl-CoA + NAD+ -> Acetoacetyl-CoA + H+ + NADH in the cytosol. 3 hydroxyacyl CoA dehydrogenase acetoacetyl CoA (EC 1.1.1.35), encoded by PP_2136 or PP_2214 or PP_3755.
- Hexadecenoyl-CoA (n-C16:1CoA) -> Trans-Hexadec-2-enoyl-CoA in the cytosol. hexadecenoyl coa cis trans isomerization (EC 5.3.3.8), encoded by PP_2136.
- Octadecenoyl-CoA (n-C18:1CoA) -> Trans-Octadec-2-enoyl-CoA in the cytosol. Octadecenoyl coa cis trans isomerization (EC 5.3.3.8), encoded by PP_2136.
- Tetradecenoyl-CoA (n-C14:1CoA) -> Trans-Tetradec-2-enoyl-CoA in the cytosol. tetradecenoyl coa cis trans isomerization (EC 5.3.3.8), encoded by PP_2136.
- 3-Hydroxypentoyl-CoA <-> H2O + Pent-2-enoyl-CoA in the cytosol. 3 hydroxyacyl CoA dehydratase 3 hydroxypentanoyl CoA (EC 4.2.1.17), encoded by PP_2136 or PP_2217.

Genes: PP_2051, PP_3754, 12633_04654, PP_1607, PP_0559, PP_0558, PP_1996, 12633_00640, 12633_00639, PP_1893, PP_2216, PP_2048, PP_2039, PP_0368, PP_1915, PP_4175, PP_2217, PP_2136, PP_2047, PP_2214, PP_3755, PP_4379, PP_4545, PP_2137, PP_2215, PP_1913, fadB, fadJ, 12633_02083

Subsystem: Membrane Lipid Metabolism